KBase model GCF_001007935.1: beta-Alanine metabolism
Organism: Nitrosomonas communis
3 reactions and 2 genes.
The model file names no subsystems; reactions are grouped by the subsystem or pathway that their identifiers have in BiGG, VMH, KEGG or MetaCyc, so a group may be only a fragment of its pathway.

- 3-Hydroxypropanoyl-CoA <-> H2O + Acrylyl-CoA in the cytosol. 3-Hydroxypropionyl-CoA hydro-lyase (EC 4.2.1.116, 4.2.1.17), encoded by AAW31_RS14950. KEGG R03045.
- L-Aspartate + H+ -> CO2 + beta-Alanine in the cytosol. L-aspartate 1-carboxy-lyase (beta-alanine-forming) (EC 4.1.1.11, 4.1.1.15), no gene assigned. KEGG R00489.
- ATP + beta-Alanine + Pantoate -> PPi + AMP + 2 H+ + PAN in the cytosol. (R)-Pantoate:beta-alanine ligase (AMP-forming) (EC 6.3.2.1), encoded by AAW31_RS08520. KEGG R02473.